One subsystem of Path2Models BMID000000141803, a genome-scale metabolic model of Sulcia muelleri (strain CARI): 9 reactions and 13 genes.
The model assigns no subsystems; reactions are grouped by the KEGG pathway of their KEGG reaction, so a group may be only a fragment of its pathway. Arrows are two-way because the pipeline did not curate directions.

reaction | equation | compartment | EC | gene rule | PMID
hydrogen-carbonate:L-glutamine amido-ligase (ADP-forming, carbamate-phosphorylating) | H2O + 2 ATP + L-glutamine zwitterion + bicarbonate ⇌ 2 H(+) + carbamoyl phosphate(2-) + 2 ADP + L-glutamate + phosphate | intracellular | 6.3.5.5 | SMCARI_132 or SMCARI_133 or MetaCyc_GH8S_132_MONOMER | -
Uridine:phosphate alpha-D-ribosyltransferase | uridine + phosphate ⇌ uracil + alpha-D-ribose 1-phosphate(2-) | intracellular | 2.4.2.2, 2.4.2.3 | - | -
UMP:diphosphate phospho-alpha-D-ribosyltransferase | uracil + 5-phosphoribosyl diphosphate ⇌ diphosphate(3-) + UMP(2-) | intracellular | 2.4.2.9 | MetaCyc_GH8S_107_MONOMER | -
UTP:RNA uridylyltransferase | diphosphate(3-) + A 3'-phosphopolynucleotide ⇌ UTP (3-) + A 3'-phosphopolynucleotide | intracellular | 2.7.7.48, 2.7.7.52, 2.7.7.6 | SMCARI_068 or SMCARI_069 or SMCARI_265 | -
polyribonucleotide:phosphate uridylyltransferase | UDP + A 3'-phosphopolynucleotide ⇌ A 3'-phosphopolynucleotide + phosphate | intracellular | 2.7.7.8 | SMCARI_233 | -
CTP:RNA cytidylyltransferase (DNA-directed) | A 3'-phosphopolynucleotide + CTP(3-) ⇌ diphosphate(3-) + A 3'-phosphopolynucleotide | intracellular | 2.7.7.48, 2.7.7.6 | SMCARI_068 or SMCARI_069 or SMCARI_265 | -
polyribonucleotide:phosphate cytidylyltransferase | CDP + A 3'-phosphopolynucleotide ⇌ A 3'-phosphopolynucleotide + phosphate | intracellular | 2.7.7.8 | SMCARI_233 | -
Deoxycytidine triphosphate:DNA deoxynucleotidyltransferase (DNA-directed) | diphosphate(3-) + DNA ⇌ dCTP(3-) + DNA | intracellular | 2.7.7.7 | SMCARI_005 or SMCARI_025 or SMCARI_095 or SMCARI_128 or SMCARI_281 | -
deoxythymidine triphosphate:DNA deoxynucleotidyltransferase (DNA-directed) | diphosphate(3-) + DNA ⇌ dTTP(3-) + DNA | intracellular | 2.7.7.7 | SMCARI_005 or SMCARI_025 or SMCARI_095 or SMCARI_128 or SMCARI_281 | -

Genes: SMCARI_132, SMCARI_133, MetaCyc_GH8S_132_MONOMER, SMCARI_233, SMCARI_068, SMCARI_069, SMCARI_265, SMCARI_005, SMCARI_025, SMCARI_095, SMCARI_128, SMCARI_281, MetaCyc_GH8S_107_MONOMER

Subsystem: Pyrimidine metabolism